Cardiolipin Biosynthesis CL(18:0/18:2(9Z,12Z)/20:0/22:0) (SMP0081421, PW082437)

Organism: Arabidopsis thaliana
Category: Metabolite Pathway / Metabolic

Description:
Cardiolipin (CL) is an important component of the inner mitochondrial membrane, and it is essential for the optimal function of numerous enzymes that are involved in mitochondrial energy metabolism (Wikipedia). Cardiolipin biosynthesis occurs mainly in the mitochondria. All membrane-localized enzymes are coloured dark green in the image. First, dihydroxyacetone phosphate (or glycerone phosphate) from glycolysis is used by the chloroplastic enzyme glycerol-3-phosphate dehydrogenase [NAD(+)] to synthesize sn-glycerol 3-phosphate. Second, the mitochondrial enzyme glycerol-3-phosphate acyltransferase esterifies an acyl-group to the sn-1 position of sn-glycerol 3-phosphate to form 1-acyl-sn-glycerol 3-phosphate (lysophosphatidic acid or LPA). Third, the enzyme 1-acyl-sn-glycerol-3-phosphate acyltransferase converts LPA into phosphatidic acid (PA or 1,2-diacyl-sn-glycerol 3-phosphate) by esterifying an acyl-group to the sn-2 position of the glycerol backbone. PA is then transferred to the inner mitochondrial membrane to continue cardiolipin synthesis. Fourth, magnesium-dependent phosphatidate cytidylyltransferase catalyzes the conversion of PA into CDP-diacylglycerol. Fifth, CDP-diacylglycerol--glycerol-3-phosphate 3-phosphatidyltransferase synthesizes phosphatidylglycerophosphate (PGP). Sixth, phosphatidylglycerophosphatase and protein-tyrosine phosphatase dephosphorylates PGP to form phosphatidylglycerol (PG). Last, cardiolipin synthase catalyzes the synthesis of cardiolipin by transferring a phosphatidyl group from a second CDP-diacylglycerol to PG. It requires a divalent metal cation cofactor.

Proteins:
Cardiolipin synthase (CMP-forming), mitochondrial (CLS, Q93YW7); Phosphatidate cytidylyltransferase 1 (CDS1, O04928); 1-acyl-sn-glycerol-3-phosphate acyltransferase 3 (LPAT3, Q9SYC8); Putative dual specificity protein phosphatase DSP8 (AT2G35680, Q9ZQP1); glycerol-3-phosphate acyltransferase 1 (GPAT1, Q9SHJ5); CDP-diacylglycerol--glycerol-3-phosphate 3-phosphatidyltransferase 1, chloroplastic (PGP1, O80952); Glycerol-3-phosphate dehydrogenase [NAD(+)] 1, chloroplastic (DHAPRD, Q9SCX9)

Metabolites:
CDP-DG(18:0/18:2(9Z,12Z)); CDP-DG(20:0/22:0); CL(18:0/18:2(9Z,12Z)/20:0/22:0); Coenzyme A; Cytidine monophosphate; Cytidine triphosphate; Dihydroxyacetone phosphate; Glycerol 3-phosphate; Hydrogen Ion; LPA(18:0/0:0); Linoleoyl-CoA; NAD; NADH; PA(18:0/18:2(9Z,12Z)); PG(18:0/18:2(9Z,12Z)); PGP(18:0/18:2(9Z,12Z)); Phosphate; Pyrophosphate; Stearoyl-CoA; Water

Reactions and transport:
1. NADH + Dihydroxyacetone phosphate + Hydrogen Ion => NAD + Glycerol 3-phosphate; catalyst: Glycerol-3-phosphate dehydrogenase [NAD(+)], chloroplastic (DHAPRD)
2. Stearoyl-CoA + Glycerol 3-phosphate => Coenzyme A + LPA(18:0/0:0); catalyst: glycerol-3-phosphate acyltransferase 1 (GPAT1)
3. Linoleoyl-CoA + LPA(18:0/0:0) => Coenzyme A + PA(18:0/18:2(9Z,12Z)); catalyst: 1-acyl-sn-glycerol-3-phosphate acyltransferase 3 (LPAT3)
4. Transport: PA(18:0/18:2(9Z,12Z)) [Mitochondrial Outer Membrane] => PA(18:0/18:2(9Z,12Z)) [Mitochondrial Inner Membrane]
5. Cytidine triphosphate + PA(18:0/18:2(9Z,12Z)) => CDP-DG(18:0/18:2(9Z,12Z)) + Pyrophosphate; catalyst: Phosphatidate cytidylyltransferase 1 (CDS1); EC 2.7.7.41
6. CDP-DG(18:0/18:2(9Z,12Z)) + Glycerol 3-phosphate => Cytidine monophosphate + PGP(18:0/18:2(9Z,12Z)); catalyst: CDP-diacylglycerol--glycerol-3-phosphate 3-phosphatidyltransferase 1, chloroplastic (PGP1); EC 2.7.8.5
7. Water + PGP(18:0/18:2(9Z,12Z)) => PG(18:0/18:2(9Z,12Z)) + Phosphate; catalyst: Putative dual specificity protein phosphatase DSP8 (AT2G35680)
8. PG(18:0/18:2(9Z,12Z)) + CDP-DG(20:0/22:0) => Cytidine monophosphate + CL(18:0/18:2(9Z,12Z)/20:0/22:0); catalyst: Cardiolipin synthase (CMP-forming), mitochondrial (CLS)

Linked pathways:
Glycolysis via Dihydroxyacetone phosphate

References:
PMID 22409430, PMID 22303259, PMID 9628582, PMID 27862469, PMID 14593172, PMID 12897259, PMID 11130712, PMID 14993207, PMID 9085581, PMID 12068104, PMID 10617197